One subsystem of RAW264_7_withacetate_lactate (mabouelkheirdepauw/modelwithlactateandacetate), a genome-scale metabolic model of Mus musculus: 16 reactions and 26 genes.

- ATP + Citrate + Coenzyme A -> Acetyl-CoA + ADP + Oxaloacetate + Phosphate in the cytoplasm. ATP-Citrate lyase (EC 2.3.3.8, 4.1.3.6), encoded by (Acly) or (Acly).
- L-Malate + Nicotinamide adenine dinucleotide <-> H+ + Nicotinamide adenine dinucleotide - reduced + Oxaloacetate in the cytoplasm. Malate dehydrogenase (EC 1.1.1.299, 1.1.1.37), encoded by (Mdh1b) or (Mdh1).
- Citrate <-> Isocitrate in the cytoplasm. Aconitate hydratase (EC 4.2.1.3), encoded by (Ireb2) or (Aco1).
- Isocitrate + Nicotinamide adenine dinucleotide phosphate -> 2-Oxoglutarate + CO2 + Nicotinamide adenine dinucleotide phosphate - reduced in the cytoplasm. ICDHy, encoded by Idh1.
- Citrate -> Acetate + Oxaloacetate in the cytoplasm. Citrate lyase (EC 4.1.3.6), encoded by (Clybl) or (Clybl).
- Fumarate + H2O <-> L-Malate in the cytoplasm. Fumarase (EC 4.2.1.2), encoded by Fh1.
- Flavin adenine dinucleotide oxidized + Succinate <-> Flavin adenine dinucleotide reduced + Fumarate in the mitochondrion. Succinate dehydrogenase (EC 1.3.5.1), encoded by Sdha and Sdhd and Sdhc and Sdhb.
- Fumarate + H2O <-> L-Malate in the mitochondrion. Fumarase  mitochondrial (EC 4.2.1.2), encoded by Fh1.
- L-Malate + Nicotinamide adenine dinucleotide <-> H+ + Nicotinamide adenine dinucleotide - reduced + Oxaloacetate in the mitochondrion. Malate dehydrogenase  mitochondrial (EC 1.1.1.299, 1.1.1.37), encoded by Mdh2.
- Acetyl-CoA + H2O + Oxaloacetate -> Citrate + Coenzyme A + H+ in the mitochondrion. Citrate synthase (EC 2.3.3.1, 2.3.3.16, 2.3.3.3), encoded by (Cs) or (Cs).
- Citrate <-> Isocitrate in the mitochondrion. Aconitate hydratase (EC 4.2.1.3), encoded by Aco2.
- Isocitrate + Nicotinamide adenine dinucleotide -> 2-Oxoglutarate + CO2 + Nicotinamide adenine dinucleotide - reduced in the mitochondrion. Isocitrate dehydrogenase  NAD (EC 1.1.1.286, 1.1.1.41), encoded by (Idh3g and Idh3b and Idh3a) or (Idh3b and Idh3g and Idh3a) or (Idh3b and Idh3g and Idh3a) or (Idh3b and Idh3g and Idh3a) or (Idh3g and Idh3a and Idh3b) or (Idh3g and Idh3a and Idh3b).
- 2-Oxoglutarate + Coenzyme A + Nicotinamide adenine dinucleotide -> CO2 + Nicotinamide adenine dinucleotide - reduced + Succinyl-CoA in the mitochondrion. 2-oxoglutarate dehydrogenase (EC 1.2.1.52, 1.2.4.2, 1.8.1.4), encoded by (Ogdh) and (Dld and Pdhx) and (Dlst) or (Ogdh) and (Dld and Pdhx) and (Dlst).
- Coenzyme A + GTP + Succinate <-> GDP + Phosphate + Succinyl-CoA in the mitochondrion. Succinyl-CoA ligase (GDP-forming) (EC 6.2.1.4), encoded by Suclg1 and Suclg2.
- ATP + Coenzyme A + Succinate <-> ADP + Phosphate + Succinyl-CoA in the mitochondrion. Succinate  CoA ligase  ADP forming (EC 6.2.1.5), encoded by Suclg1 and Sucla2.
- Isocitrate + Nicotinamide adenine dinucleotide phosphate <-> 2-Oxoglutarate + CO2 + Nicotinamide adenine dinucleotide phosphate - reduced in the mitochondrion. ICDHyrm, encoded by Idh2.

Subsystem: Citric Acid Cycle